# Thiamine metabolism - Staphylococcus aureus subsp. aureus Mu50 (MRSA/VISA)
KEGG pathway sav00730
Organism: Staphylococcus aureus subsp. aureus Mu50 (MRSA/VISA) (Prokaryotes > Bacteria > Bacilli > Staphylococcus)
Derived from the reference map by orthology, which does not show that the pathway is active here.
Class: Metabolism > Metabolism of cofactors and vitamins

[Thiamine salvage pathway, HMP/HET => TMP (module M00899, complete in this genome)]
(1) 5-(2-Hydroxyethyl)-4-methylthiazole => 4-Methyl-5-(2-phosphooxyethyl)thiazole. ATP + 5-(2-Hydroxyethyl)-4-methylthiazole <=> ADP + 4-Methyl-5-(2-phosphooxyethyl)thiazole (R04448, EC 2.7.1.50). Catalysed by hydroxyethylthiazole kinase: thiM (SAV2092).
(2) New starting compound: 4-Amino-5-hydroxymethyl-2-methylpyrimidine => 4-Amino-2-methyl-5-(phosphooxymethyl)pyrimidine. ATP + 4-Amino-5-hydroxymethyl-2-methylpyrimidine <=> ADP + 4-Amino-2-methyl-5-(phosphooxymethyl)pyrimidine (R03471, EC 2.7.1.49). Catalysed by hydroxymethylpyrimidine/phosphomethylpyrimidine kinase: thiD (SAV2093).
(3) 4-Amino-2-methyl-5-(phosphooxymethyl)pyrimidine => 4-Amino-5-hydroxymethyl-2-methylpyrimidine diphosphate. ATP + 4-Amino-2-methyl-5-(phosphooxymethyl)pyrimidine <=> ADP + 4-Amino-5-hydroxymethyl-2-methylpyrimidine diphosphate (R04509, EC 2.7.4.7). Catalysed by hydroxymethylpyrimidine/phosphomethylpyrimidine kinase: thiD.
(4) 4-Amino-5-hydroxymethyl-2-methylpyrimidine diphosphate + 4-Methyl-5-(2-phosphooxyethyl)thiazole => Thiamin monophosphate. 4-Amino-5-hydroxymethyl-2-methylpyrimidine diphosphate + 4-Methyl-5-(2-phosphooxyethyl)thiazole <=> Diphosphate + Thiamin monophosphate (R03223, EC 2.5.1.3). Catalysed by thiamine-phosphate pyrophosphorylase: thiE (SAV2091).

[Further reactions]
  Adenylyl-[sulfur-carrier protein] => Thiocarboxy-[sulfur-carrier protein]. [Enzyme]-S-sulfanylcysteine + Adenylyl-[sulfur-carrier protein] + Reduced acceptor <=> AMP + Thiocarboxy-[sulfur-carrier protein] + [Enzyme]-cysteine + Acceptor (R07461, EC 2.8.1.4). Catalysed by tRNA uracil 4-sulfurtransferase: SAV1715.
  4-Amino-5-hydroxymethyl-2-methylpyrimidine diphosphate + 2-(2-Carboxy-4-methylthiazol-5-yl)ethyl phosphate => Thiamin monophosphate. 4-Amino-5-hydroxymethyl-2-methylpyrimidine diphosphate + 2-(2-Carboxy-4-methylthiazol-5-yl)ethyl phosphate <=> Thiamin monophosphate + Diphosphate + CO2 (R10712, EC 2.5.1.3). Catalysed by thiamine-phosphate pyrophosphorylase: thiE.
  Thiamin monophosphate => Thiamine. Thiamin monophosphate + H2O <=> Thiamine + Orthophosphate (R02135, EC 3.1.3.1, 3.1.3.100). Catalysed by alkaline phosphatase: phoB (SAV2627); ribosome biogenesis GTPase / thiamine phosphate phosphatase: SAV1221.
  Thiamine => Thiamin diphosphate. ATP + Thiamine <=> AMP + Thiamin diphosphate (R00619, EC 2.7.6.2). Catalysed by thiamine pyrophosphokinase: SAV1223.
  Thiamin diphosphate => Thiamin monophosphate. Thiamin diphosphate + H2O <=> Thiamin monophosphate + Orthophosphate (R00615, EC 3.6.1.-). Catalysed by ribosome biogenesis GTPase / thiamine phosphate phosphatase: SAV1221.
  Thiamin diphosphate => Thiamin triphosphate. Thiamin diphosphate + ADP <=> Thiamin triphosphate + AMP (R11319, EC 2.7.4.3). Catalysed by adenylate kinase: adk (SAV2229).
  Thiamine => 4-Amino-5-hydroxymethyl-2-methylpyrimidine + 5-(2-Hydroxyethyl)-4-methylthiazole. Thiamine + H2O <=> 4-Amino-5-hydroxymethyl-2-methylpyrimidine + 5-(2-Hydroxyethyl)-4-methylthiazole + H+ (R02133, EC 3.5.99.2). Catalysed by thiaminase (transcriptional activator TenA): SAV2094.
  4-Amino-5-aminomethyl-2-methylpyrimidine => 4-Amino-5-hydroxymethyl-2-methylpyrimidine. 4-Amino-5-aminomethyl-2-methylpyrimidine + H2O <=> 4-Amino-5-hydroxymethyl-2-methylpyrimidine + Ammonia (R09993, EC 3.5.99.2). Catalysed by thiaminase (transcriptional activator TenA): SAV2094.
  [Enzyme]-cysteine + L-Cysteine => [Enzyme]-S-sulfanylcysteine. [Enzyme]-cysteine + L-Cysteine <=> [Enzyme]-S-sulfanylcysteine + L-Alanine (R07460, EC 2.8.1.7). Catalysed by cysteine desulfurase: SAV1622, SAV1716.

[Modules complete in this genome]
  Thiamine salvage pathway, HMP/HET => TMP (M00899)
